One subsystem of C_beijerinckii_791 (DriesClose/Validation-PaRMMoSaHN), a genome-scale metabolic model of an organism or community that the file does not name: 3 reactions and 1 gene.

reaction | equation | compartment | EC | gene rule | PMID
Glutathione:protein-disulfide oxidoreductase | 2 GSH + Insulin <=> Oxidized glutathione + Insulin dithiol | cytosol | 1.8.4.2 | HFBJIN_08210 | -
Glutathione:protein-disulfide oxidoreductase | Oxidized glutathione + Protein dithiol <=> 2 GSH + Protein disulfide | cytosol | 1.8.4.2 | HFBJIN_08210 | -
glutaredoxin reductase | 2 GSH + glutaredoxin (oxidized) <=> Oxidized glutathione + glutaredoxin (reduced) | cytosol | 1.8.4.2 | HFBJIN_08210 | -

Subsystem: glutathione-glutaredoxin redox reactions